Pathway: Carbon fixation in photosynthetic organisms - Brucella abortus bv. 1 9-941
KEGG pathway bmb00710
Organism: Brucella abortus bv. 1 9-941 (Prokaryotes > Bacteria > Alphaproteobacteria > Brucella)
Projected from a reference pathway through KEGG orthologs, so not all of it need apply to this organism.
Class: Metabolism > Energy metabolism

## CAM (Crassulacean acid metabolism), light (module M00169, complete in this genome)
1) (S)-Malate <=> Pyruvate + CO2. (S)-Malate + NADP+ <=> Pyruvate + CO2 + NADPH + H+ (R00216, EC 1.1.1.40). Catalysed by malate dehydrogenase (oxaloacetate-decarboxylating)(NADP+): maeB (BruAb1_1022).
2) Pyruvate => Phosphoenolpyruvate. ATP + Pyruvate + Orthophosphate <=> AMP + Phosphoenolpyruvate + Diphosphate (R00206, EC 2.7.9.1). Catalysed by pyruvate, orthophosphate dikinase: ppdK (BruAb1_0522).

## Reductive pentose phosphate cycle (Calvin cycle) (module M00165, partly present)
1) CO2 + D-Ribulose 1,5-bisphosphate => 3-Phospho-D-glycerate. Reaction R00024. No gene is listed for this step.
2) 3-Phospho-D-glycerate => 3-Phospho-D-glyceroyl phosphate. ATP + 3-Phospho-D-glycerate <=> ADP + 3-Phospho-D-glyceroyl phosphate (R01512, EC 2.7.2.3). Catalysed by phosphoglycerate kinase: pgk (BruAb1_1714).
3) 3-Phospho-D-glyceroyl phosphate => D-Glyceraldehyde 3-phosphate. D-Glyceraldehyde 3-phosphate + Orthophosphate + NAD+ <=> 3-Phospho-D-glyceroyl phosphate + NADH + H+ (R01061, EC 1.2.1.12). Catalysed by glyceraldehyde 3-phosphate dehydrogenase (phosphorylating): gap (BruAb1_1713).
4) D-Glyceraldehyde 3-phosphate <=> Glycerone phosphate (R01015, EC 5.3.1.1). Catalysed by triosephosphate isomerase (TIM): tpiA-1 (BruAb1_1144).
5) D-Glyceraldehyde 3-phosphate + Glycerone phosphate => D-Fructose 1,6-bisphosphate. D-Fructose 1,6-bisphosphate <=> Glycerone phosphate + D-Glyceraldehyde 3-phosphate (R01068, EC 4.1.2.13). Catalysed by fructose-bisphosphate aldolase, class II: fbaA (BruAb2_0361).
6) D-Fructose 1,6-bisphosphate => D-Fructose 6-phosphate. D-Fructose 1,6-bisphosphate + H2O <=> D-Fructose 6-phosphate + Orthophosphate (R00762, EC 3.1.3.11). Catalysed by fructose-1,6-bisphosphatase I: fbp (BruAb2_0360); fructose-1,6-bisphosphatase II / sedoheptulose-1,7-bisphosphatase: glpX (BruAb1_1274).
7) D-Fructose 6-phosphate + D-Glyceraldehyde 3-phosphate <=> D-Erythrose 4-phosphate + D-Xylulose 5-phosphate (R01067, EC 2.2.1.1). Catalysed by transketolase: tkt (BruAb1_1712).
8) D-Erythrose 4-phosphate + Glycerone phosphate => Sedoheptulose 1,7-bisphosphate. Sedoheptulose 1,7-bisphosphate <=> Glycerone phosphate + D-Erythrose 4-phosphate (R01829, EC 4.1.2.13). Catalysed by fructose-bisphosphate aldolase, class II: fbaA.
9) From the product of step 7: D-Erythrose 4-phosphate + D-Fructose 6-phosphate => Sedoheptulose 7-phosphate + D-Glyceraldehyde 3-phosphate. Sedoheptulose 7-phosphate + D-Glyceraldehyde 3-phosphate <=> D-Erythrose 4-phosphate + D-Fructose 6-phosphate (R08575, EC 2.2.1.2). Catalysed by transaldolase: BruAb1_1785.
10) From the product of step 8: Sedoheptulose 1,7-bisphosphate => Sedoheptulose 7-phosphate. Sedoheptulose 1,7-bisphosphate + H2O <=> Sedoheptulose 7-phosphate + Orthophosphate (R01845, EC 3.1.3.11, 3.1.3.37). Catalysed by fructose-1,6-bisphosphatase II / sedoheptulose-1,7-bisphosphatase: glpX.
11) Sedoheptulose 7-phosphate + D-Glyceraldehyde 3-phosphate <=> D-Ribose 5-phosphate + D-Xylulose 5-phosphate (R01641, EC 2.2.1.1). Catalysed by transketolase: tkt.
12) D-Ribose 5-phosphate <=> D-Ribulose 5-phosphate (R01056, EC 5.3.1.6). Catalysed by ribose 5-phosphate isomerase A: rpiA (BruAb1_1015).
13) From the product of step 11: D-Xylulose 5-phosphate => D-Ribulose 5-phosphate. D-Ribulose 5-phosphate <=> D-Xylulose 5-phosphate (R01529, EC 5.1.3.1). Catalysed by ribulose-phosphate 3-epimerase: rpe (BruAb1_0862).
14) D-Ribulose 5-phosphate => D-Ribulose 1,5-bisphosphate. Reaction R01523. No gene is listed for this step.

## Further reactions
- Oxaloacetate => (S)-Malate. (S)-Malate + NAD+ <=> Oxaloacetate + NADH + H+ (R00342, EC 1.1.1.37). Catalysed by malate dehydrogenase: mdh (BruAb1_1903).

## Modules complete in this genome
- CAM (Crassulacean acid metabolism), light (M00169)
